One subsystem of AGORA2 Campylobacter jejuni subsp jejuni 110 21, a genome-scale metabolic model of Campylobacter jejuni subsp jejuni 110 21, version 2.01: 5 reactions and 1 gene.

- Chloramphenicol + H+ + NADPH ⇌ H2O + NADP+ + Nitrosochloramphenicol in the cytosol. Chloramphenicol Microbiota nitroreduction, encoded by 889214.3.75.peg.
- 4 H+ [cytosol] + 0.5 O2 [cytosol] + Ubiquinol-8 [cytosol] → H2O [cytosol] + 4 H+ [periplasm] + Ubiquinone-8 [cytosol]. Cytochrome Cbb3 oxidase (Ubiquinol), periplasmatic, no gene assigned.
- Clonazepam + 3 H+ + 3 NADPH ⇌ 7-Aminoclonazepam + 2 H2O + 3 NADP+ in the cytosol. Clonazepam Microbiota nitroreduction, encoded by 889214.3.75.peg.
- ATP [cytosol] + H2O [cytosol] + potassium [periplasm] → ADP [cytosol] + H+ [periplasm] + potassium [cytosol] + phosphate [cytosol]. H+/K+ Gastric/Non-Gastric P-ATPase And ABC ATPase, periplasmatic (EC 3.6.3.10, 3.6.3.12), no gene assigned.
- 3 H+ + 3 NADPH + Nitrazepam, Benzalin, Neozepam ⇌ 7-Amino Nitrozepam + 2 H2O + 3 NADP+ in the cytosol. Nitrazepam Microbiota nitroreduction, encoded by 889214.3.75.peg.

Subsystem: Drug metabolism